One subsystem of Swainston2016 - Reconstruction of human metabolic network (Recon 2.2) (WalhoutLab/eFPA), a genome-scale metabolic model of an organism or community that the file does not name: 76 reactions and 42 genes.

1. 5alpha-Dihydrotestosterone sulfotransferase, EC 2.8.2.2
   17beta-hydroxy-5alpha-androstan-3-one + 3'-phosphonato-5'-adenylyl sulfate(4-) -> 5alpha-Dihydrotestosterone sulfate + H+ + adenosine 3',5'-bismonophosphate(4-)  (cytoplasm)
   Genes: HGNC:11455 or HGNC:11458

2. 11-beta-hydroxysteroid dehydrogenase type 1, EC 1.1.1.146
   cortisone + H+ + NADPH(4-) <-> cortisol + NADP(3-)  (endoplasmic reticulum)
   Genes: HGNC:5208

3. 11-beta-hydroxysteroid dehydrogenase type 2, EC 1.1.1.146
   cortisone + H+ + NADH(2-) <-> cortisol + NAD(1-)  (endoplasmic reticulum)
   Genes: HGNC:5209

4. RE2768
   cortisol + H+ + NADPH(4-) -> 11beta-hydroxyandrost-4-ene-3,17-dione + acetaldehyde + H2O + NADP(3-)  (endoplasmic reticulum)
   Genes: HGNC:2597 and HGNC:9208

5. 3 alpha-hydroxysteroid dehydrogenase (type 3), EC 1.1.1.225
   5alpha-androstane-3,17-dione + H+ + NADPH(4-) <-> androsterone + NADP(3-)  (endoplasmic reticulum)
   Genes: HGNC:387
   Evidence: PMID 14643063
   Note: NOTES: Microsomal rxn see PMID: 14643063 substrate specificity still not clear (nad vs nadp) NJ

6. 17-beta-hydroxysteroid dehydrogenase (type 7), EC 1.1.1.62
   androsterone + H+ + NADPH(4-) + 1.5 dioxygen -> 16alpha-hydroxydehydroepiandrosterone + 2 H2O + NADP(3-)  (endoplasmic reticulum)
   Genes: HGNC:5215
   Evidence: PMID 14643063
   Note: NOTES: see PMID: 14643063 inferred use of O2 for oxidation - biochemical details have not yet been experimentally elucidated NJ

7. 3 beta-hydroxysteroid dehydrogenase type 1
   16alpha-hydroxydehydroepiandrosterone + H+ + NADH(2-) -> 5alpha-androstane-3,17-dione + H2O + NAD(1-)  (endoplasmic reticulum)
   Genes: HGNC:5218
   Evidence: PMID 14643063
   Note: NOTES: see PMID: 14643063 specific cofactors/etc have not yet been determined - largely inferred NJ

8. 3 alpha-hydroxysteroid dehydrogenase (type 3), EC 1.1.1.225
   5alpha-androstane-3,17-dione + H+ + NADH(2-) <-> androsterone + NAD(1-)  (endoplasmic reticulum)
   Genes: HGNC:387
   Evidence: PMID 14643063
   Note: NOTES: Microsomal rxn see PMID: 14643063 substrate specificity still not clear (nad vs nadp) NJ

9. UDP-glucuronosyltransferase 1-10 precursor, microsomal, EC 2.4.1.17
   androsterone + UDP-alpha-D-glucuronate(3-) -> androsterone 3-glucosiduronic acid + UDP(3-)  (endoplasmic reticulum)
   Genes: HGNC:12531 or HGNC:12540 or HGNC:12547 or HGNC:12554 or HGNC:13479

10. UDP-glucuronosyltransferase 1-10 precursor, microsomal, EC 2.4.1.17
   bilirubin(2-) + 2 H+ + UDP-alpha-D-glucuronate(3-) <-> mono(glucosyluronic acid)bilirubin(2-) + UDP(3-)  (endoplasmic reticulum)
   Genes: HGNC:12540
   Note: NOTES: bil is taken up by cell - made reversible (actual measurements of deltaG/reversibility not described in literature currently) NJ. rate of estradiol (alpha and beta) glucuronidation by human bilirubin UGT quantified

11. 3 beta-hydroxysteroid dehydrogenase/delta 5-->4-isomerase type I, EC 5.3.3.1
   NAD(1-) + pregnenolone -> H+ + NADH(2-) + progesterone  (endoplasmic reticulum)
   Genes: HGNC:5218
   Note: NOTES: progesterone prduction measured after the incubation of human granulosa cells with pregnenolone

12. 17-beta-hydroxysteroid dehydrogenase, EC 1.1.1.62
   androst-4-ene-3,17-dione + H+ + NADH(2-) -> NAD(1-) + testosterone  (endoplasmic reticulum)
   Genes: HGNC:5211
   Note: NOTES: microsomal NAD as cofactor HSD type 2 recheck/confirm comparmentalization - type 1: cytosol, types 2,3: microsomes NJ

13. 3 beta-hydroxysteroid dehydrogenase/delta 5-->4-isomerase type I, EC 5.3.3.1
   dehydroepiandrosterone + NAD(1-) -> androst-4-ene-3,17-dione + H+ + NADH(2-)  (endoplasmic reticulum)
   Genes: HGNC:5218
   Note: NOTES: kinetic studies done with recombinant human cDNA transfected into baculovirus

14. aromatase, EC 1.14.14.1
   androst-4-ene-3,17-dione + NADPH(4-) + 2 dioxygen -> Estrone cytosol + formate + 2 H2O + NADP(3-)  (endoplasmic reticulum)
   Genes: HGNC:2594
   Note: NOTES: Kinetic parameters determined for wild type aromatase and allozymes with tritiated androstenedione as substrate

15. testicular 17-beta-hydroxysteroid dehydrogenase, EC 1.1.1.62
   Estrone cytosol + H+ + NADPH(4-) -> 17beta-estradiol + NADP(3-)  (endoplasmic reticulum)
   Genes: HGNC:5215
   Note: NOTES: Recombinant cDNA from human granulosa cells were purified and used in an enzyme assay, Km and Kcat values quantified

16. cytochrome P450 1B1, EC 1.14.14.1
   17beta-estradiol + H+ + NADPH(4-) + dioxygen -> H2O + hestratriol r + NADP(3-)  (endoplasmic reticulum)
   Note: NOTES: _4 hydroxylation of 17 beta estradiol NJ

17. UDP-glucuronosyltransferase 1-10 precursor, microsomal, EC 2.4.1.17
   17beta-estradiol + UDP-alpha-D-glucuronate(3-) -> 17beta-estradiol 3-glucosiduronic acid + UDP(3-)  (endoplasmic reticulum)
   Genes: HGNC:12531 or HGNC:12540

18. 17-beta-hydroxysteroid dehydrogenase, EC 1.1.1.62
   Estrone cytosol + H+ + NADH(2-) -> 17beta-estradiol + NAD(1-)  (endoplasmic reticulum)
   Genes: HGNC:5211
   Note: NOTES: microsomal NAD as cofactor HSD type 2 recheck/confirm comparmentalization - type 1: cytosol, types 2,3: microsomes NJ

19. 3 beta-hydroxysteroid dehydrogenase/delta 5-->4-isomerase type I, EC 5.3.3.1
   17alpha-hydroxypregnenolone + NAD(1-) -> 17alpha-hydroxyprogesterone + H+ + NADH(2-)  (endoplasmic reticulum)
   Genes: HGNC:5218
   Note: NOTES: Human 3betaHSD type1 recombinantly expressed in baculovirus, kinetic parameters determined using 17alpha-hydroxypregnenolone as substrate and isomerase activity quantified with dehydroepiandrosterone as substrate

20. Cytochrome P450 17A1, EC 1.14.99.9
   17alpha-hydroxyprogesterone + H+ + NADPH(4-) + 0.5 dioxygen -> acetaldehyde + androst-4-ene-3,17-dione + H2O + NADP(3-)  (endoplasmic reticulum)
   Genes: HGNC:2597 and HGNC:9208
   Note: NOTES: ER noted in locuslink ref - RETURN AND CHECK AFTER DEEPER LIT SEARCH NJ. Kinetic parameters quantified using microsomal proteins from fetal testicular tissue with tritiated hydroxy-progesterone as substrate

21. 3-oxo-5-alpha-steroid 4-dehydrogenase, EC 1.3.99.5
   androst-4-ene-3,17-dione + H+ + NADPH(4-) -> 5alpha-androstane-3,17-dione + NADP(3-)  (endoplasmic reticulum)
   Genes: HGNC:11284 or HGNC:11285
   Evidence: PMID 14643063
   Note: NOTES: see PMID: 14643063 there are actually two types, but the difference between them lies in optimal pH function - grouped as one reaction at his point to eliminate redundancy. NADP known to be cofactor NJ

22. testicular 17-beta-hydroxysteroid dehydrogenase, EC 1.1.1.62
   androst-4-ene-3,17-dione + H+ + NADPH(4-) -> NADP(3-) + testosterone  (endoplasmic reticulum)
   Genes: HGNC:5212
   Note: NOTES: Human kidney cell line used and Km/Vmax quantified

23. aromatase, EC 1.14.14.1
   NADPH(4-) + 2 dioxygen + testosterone -> 17beta-estradiol + formate + 2 H2O + NADP(3-)  (endoplasmic reticulum)
   Genes: HGNC:2594
   Note: NOTES: human aromatase cDNA transfected cell lines used and kinetic properties described with tritiated androstenedione as substrate

24. cytochrome p450 P450 3A43, EC 1.14.14.1
   H+ + NADPH(4-) + dioxygen + testosterone -> H2O + NADP(3-) + 19-hydroxytestosterone  (endoplasmic reticulum)
   Genes: HGNC:17450
   Note: NOTES: omega hydroxylation of testosterone NJ

25. cytochrome p450 P450 3A7
   H+ + NADPH(4-) + dioxygen + testosterone -> 6beta-hydroxytestosterone + H2O + NADP(3-)  (endoplasmic reticulum)
   Genes: HGNC:2640
   Note: NOTES: _3 beta hydroxylation of testosterone NJ

26. 3-oxo-5-alpha-steroid 4-dehydrogenase, EC 1.3.99.5
   H+ + NADPH(4-) + testosterone -> 17beta-hydroxy-5alpha-androstan-3-one + NADP(3-)  (endoplasmic reticulum)
   Genes: HGNC:11284 or HGNC:11285
   Note: NOTES: there are actually two types, but the difference between them lies in optimal pH function - grouped as one reaction at his point to eliminate redundancy. NADP known to be cofactor NJ. human 5alpha-HSD activity determined in transfected COS cells using C-14 labelled testosterone as substrate

27. UDP-glucuronosyltransferase 1-10 precursor, microsomal, EC 2.4.1.17
   17beta-hydroxy-5alpha-androstan-3-one + UDP-alpha-D-glucuronate(3-) -> 5alpha-Dihydrotestosterone glucuronide + UDP(3-)  (endoplasmic reticulum)
   Genes: HGNC:13479

28. UDP-glucuronosyltransferase 1-10 precursor, microsomal, EC 2.4.1.17
   testosterone + UDP-alpha-D-glucuronate(3-) -> testosterone 17-glucosiduronic acid + UDP(3-)  (endoplasmic reticulum)
   Genes: HGNC:12531 or HGNC:12540 or HGNC:13479

29. Steroid 21-hydroxylase, EC 1.14.99.10
   17alpha-hydroxyprogesterone + H+ + NADPH(4-) + dioxygen -> 11-deoxycortisol + H2O + NADP(3-)  (endoplasmic reticulum)
   Genes: HGNC:2600
   Note: NOTES: aka CYP21B NJ. human cyp21a2 kinetic activity characterised in transfected cos-1 cells with tritiated hydroxy-progesterone and progesterone as substrates

30. RE1096
   17alpha-hydroxyprogesterone + NADPH(4-) + dioxygen -> acetate + androst-4-ene-3,17-dione + H2O + NADP(3-)  (endoplasmic reticulum)
   Genes: HGNC:2593

31. UDP-glucuronosyltransferase 1-10 precursor, microsomal, EC 2.4.1.17
   Estrone cytosol + UDP-alpha-D-glucuronate(3-) -> Estrone glucuronide + UDP(3-)  (endoplasmic reticulum)
   Genes: HGNC:12531 or HGNC:12540

32. Cytochrome P450 17A1, EC 1.14.99.9
   H+ + NADPH(4-) + dioxygen + progesterone -> 17alpha-hydroxyprogesterone + H2O + NADP(3-)  (endoplasmic reticulum)
   Genes: HGNC:2593
   Note: NOTES: ER inferred from lit ref  - RETURN AND CHECK AFTER DEEPER LIT SEARCH NJ. Kinetic studies conducted with recombinant e.coli transfected with human p450c17 with progesterone used as substrate and 17alpha-hydroxyprogesterone formation quantified

33. Steroid 21-hydroxylase, EC 1.14.99.10
   H+ + NADPH(4-) + dioxygen + progesterone -> 11-deoxycorticosterone + H2O + NADP(3-)  (endoplasmic reticulum)
   Genes: HGNC:2600
   Note: NOTES: aka CYP21B NJ. human cyp21a2 kinetic activity characterised in transfected cos-1 cells with tritiated hydroxy-progesterone and progesterone as substrates

34. 3 beta-hydroxysteroid dehydrogenase type 1
   16alpha-hydroxydehydroepiandrosterone + H+ + NADPH(4-) -> 5alpha-androstane-3,17-dione + H2O + NADP(3-)  (endoplasmic reticulum)
   Genes: HGNC:5218
   Evidence: PMID 14643063
   Note: NOTES: see PMID: 14643063 specific cofactors/etc have not yet been determined - largely inferred NJ

35. Cytochrome P450 11A1, mitochondrial [Precursor], EC 1.14.15.67
   cholesterol + H+ + NADPH(4-) + 2 dioxygen -> 4-methylpentanal + 2 H2O + NADP(3-) + pregnenolone  (mitochondrion)
   Genes: HGNC:2590
   Note: NOTES: reaction sequence mx steps, grouped into single reaction uses adrenal ferredoxin NJ

36. Steroid 11-beta-hydroxylase, EC 1.14.15.4
   11-deoxycorticosterone + H+ + NADPH(4-) + dioxygen -> corticosterone + H2O + NADP(3-)  (mitochondrion)
   Genes: HGNC:2591
   Note: NOTES: Characterization of cyp11b1 activity in transfected cos-7 cells using 11-deoxycorticosterone (DOC) as substrate and corticosterone formation quantifed by HPLC

37. Steroid 11-beta-hydroxylase, EC 1.14.15.4
   11-deoxycortisol + H+ + NADPH(4-) + dioxygen -> cortisol + H2O + NADP(3-)  (mitochondrion)
   Genes: HGNC:2591
   Note: NOTES: both PMID's refer to enzymatic data being characterised in transfected (with human cyp11b1) cos-7 cells for the conversion of  11-deoxycortisol to cortisol

38. RE2768
   cortisol + H+ + 2 NADPH(4-) + dioxygen -> 11beta-hydroxyandrost-4-ene-3,17-dione + acetate + 2 H2O + 2 NADP(3-)  (mitochondrion)

39. Steroid 11-beta-hydroxylase, EC 1.14.15.4
   11-deoxycorticosterone + H+ + NADPH(4-) + 2 dioxygen -> aldosterone + 2 H2O + NADP(3-)  (mitochondrion)
   Genes: HGNC:2592
   Note: NOTES: Characterization of cyp11b1 activity in transfected cos-7 cells using 11-deoxycorticosterone (DOC) as substrate and quantifying aldosterone production by HPLC

40. Steryl-sulfatase, EC 3.1.6.2
   dehydroepiandrosterone sulfate(1-) + H2O -> dehydroepiandrosterone + H+ + sulfate  (endoplasmic reticulum)
   Genes: HGNC:11425

41. RE1099, EC 3.1.6.2
   17alpha-hydroxypregnenolone sulfate + H2O <-> 17alpha-hydroxypregnenolone + H+ + sulfate  (endoplasmic reticulum)
   Genes: HGNC:11425

42. Cytochrome P450 17A1, EC 1.14.99.9
   17alpha-hydroxypregnenolone + H+ + NADPH(4-) + 0.5 dioxygen -> acetaldehyde + dehydroepiandrosterone + H2O + NADP(3-)  (endoplasmic reticulum)
   Genes: HGNC:2597 and HGNC:9208
   Note: NOTES: ER noted in locuslink ref - RETURN AND CHECK AFTER DEEPER LIT SEARCH NJ. PMID_12915666 quantifies kinetic parameters using microsomal proteins from fetal testicular tissue with tritiated hydroxy-pregnenolone as substrate

43. RE1134
   17alpha-hydroxypregnenolone + NADPH(4-) + dioxygen -> acetate + dehydroepiandrosterone + H2O + NADP(3-)  (endoplasmic reticulum)
   Genes: HGNC:2593

44. RE1100, EC 3.1.6.2
   cholesterol sulfate + H2O <-> cholesterol + H+ + sulfate  (endoplasmic reticulum)
   Genes: HGNC:11425

45. RE1135, EC 3.1.6.2
   H2O + pregnenolone sulfate <-> H+ + pregnenolone + sulfate  (endoplasmic reticulum)
   Genes: HGNC:11425

46. Cytochrome P450 17A1, EC 1.14.99.9
   H+ + NADPH(4-) + dioxygen + pregnenolone -> 17alpha-hydroxypregnenolone + H2O + NADP(3-)  (endoplasmic reticulum)
   Genes: HGNC:2593
   Note: NOTES: cytosolic by default - RETURN AND CHECK AFTER DEEPER LIT SEARCH NJ. Kinetic studies conducted with recombinant e.coli transfected with human p450c17 with pregnenolone as substrate

47. Steryl-sulfatase, EC 3.1.6.2
   estrone 3-sulfate(1-) + H2O -> Estrone cytosol + H+ + sulfate  (endoplasmic reticulum)
   Genes: HGNC:11425

48. testosterone sulfotransferase, EC 2.8.2.2
   3'-phosphonato-5'-adenylyl sulfate(4-) + testosterone -> H+ + adenosine 3',5'-bismonophosphate(4-) + testosterone sulfate  (cytoplasm)
   Genes: HGNC:11455 or HGNC:11458

49. UDP-glucuronosyltransferase 1-10 precursor, microsomal, EC 2.4.1.17
   bilirubin(2-) + 2 UDP-alpha-D-glucuronate(3-) -> bis(beta-glucosyluronate)bilirubin + 2 UDP(3-)  (endoplasmic reticulum)
   Genes: HGNC:12530 or HGNC:12531 or HGNC:12535 or HGNC:12536 or HGNC:12537 or HGNC:12538 or HGNC:12539 or HGNC:12540 or HGNC:12541

50. UDP-glucuronosyltransferase 1-10 precursor, microsomal, EC 2.4.1.17
   3alpha-hydroxy-5beta-androstan-17-one + UDP-alpha-D-glucuronate(3-) -> 3alpha-hydroxy-5beta-androstan-17-one 3-glucosiduronic acid + UDP(3-)  (endoplasmic reticulum)
   Genes: HGNC:12531 or HGNC:12540

51. UDP-glucuronosyltransferase 1-10 precursor, microsomal, EC 2.4.1.17
   Estriol c + UDP-alpha-D-glucuronate(3-) -> 16-Glucuronide-estriol + UDP(3-)  (endoplasmic reticulum)
   Genes: HGNC:12531 or HGNC:12540 or HGNC:12553 or HGNC:13479

52. RE1096
   17alpha-hydroxyprogesterone + NADPH(4-) + dioxygen -> acetate + androst-4-ene-3,17-dione + H2O + NADP(3-)  (mitochondrion)
   Genes: HGNC:2597 and HGNC:9208

53. RE1099, EC 3.1.6.2
   17alpha-hydroxypregnenolone sulfate + H2O <-> 17alpha-hydroxypregnenolone + H+ + sulfate  (cytoplasm)
   Genes: HGNC:11425

54. 3 beta-hydroxysteroid dehydrogenase/delta 5-->4-isomerase type I, EC 5.3.3.1
   17alpha-hydroxypregnenolone + NAD(1-) -> 17alpha-hydroxyprogesterone + H+ + NADH(2-)  (cytoplasm)
   Genes: HGNC:5217
   Note: NOTES: Human 3betaHSD type1 recombinantly expressed in baculovirus, kinetic parameters determined using 17alpha-hydroxypregnenolone as substrate and isomerase activity quantified with dehydroepiandrosterone as substrate

55. RE1096
   17alpha-hydroxyprogesterone + NADPH(4-) + dioxygen -> acetate + androst-4-ene-3,17-dione + H2O + NADP(3-)  (cytoplasm)

56. RE2766, EC 1.1.1.62
   NADP(3-) + testosterone <-> androst-4-ene-3,17-dione + H+ + NADPH(4-)  (cytoplasm)
   Genes: HGNC:5212

57. aldo-keto reductase family 1, member C1 (chlordecone reductase; 3-alpha hydroxysteroid dehydrogenase, type I; dihydrodiol dehydrogenase 4), EC 1.3.1.20
   H+ + NADPH(4-) + progesterone -> (20S)-20-hydroxypregn-4-en-3-one + NADP(3-)  (cytoplasm)
   Genes: HGNC:384

58. testicular 17-beta-hydroxysteroid dehydrogenase, EC 1.1.1.62
   Estrone cytosol + H+ + NADPH(4-) <-> 17beta-estradiol + NADP(3-)  (cytoplasm)
   Genes: HGNC:3554 or HGNC:5210
   Note: NOTES: direct enzymatic rates quantified in human brain tissue

59. RE1134
   17alpha-hydroxypregnenolone + NADPH(4-) + dioxygen -> acetate + dehydroepiandrosterone + H2O + NADP(3-)  (cytoplasm)

60. Dehydroepiandrosterone sulfotransferase, EC 2.8.2.2
   dehydroepiandrosterone + 3'-phosphonato-5'-adenylyl sulfate(4-) -> dehydroepiandrosterone sulfate(1-) + H+ + adenosine 3',5'-bismonophosphate(4-)  (cytoplasm)
   Genes: HGNC:11377 or HGNC:11455 or HGNC:11458

61. Steryl-sulfatase, EC 3.1.6.2
   dehydroepiandrosterone sulfate(1-) + H2O -> dehydroepiandrosterone + H+ + sulfate  (cytoplasm)
   Genes: HGNC:11425

62. RE1100, EC 3.1.6.2
   cholesterol sulfate + H2O <-> cholesterol + H+ + sulfate  (cytoplasm)
   Genes: HGNC:11425

63. steroid sulfotransferase, EC 2.8.2.2
   cholesterol + 3'-phosphonato-5'-adenylyl sulfate(4-) -> cholesterol sulfate + H+ + adenosine 3',5'-bismonophosphate(4-)  (cytoplasm)
   Genes: HGNC:11455 or HGNC:11459

64. RE1135, EC 3.1.6.2
   H2O + pregnenolone sulfate <-> H+ + pregnenolone + sulfate  (cytoplasm)
   Genes: HGNC:11425

65. 3 beta-hydroxysteroid dehydrogenase/delta 5-->4-isomerase type I, EC 5.3.3.1
   NAD(1-) + pregnenolone -> H+ + NADH(2-) + progesterone  (cytoplasm)
   Genes: HGNC:5217
   Note: NOTES: progesterone prduction measured after the incubation of human granulosa cells with pregnenolone

66. steroid sulfotransferase, EC 2.8.2.2
   3'-phosphonato-5'-adenylyl sulfate(4-) + pregnenolone -> H+ + adenosine 3',5'-bismonophosphate(4-) + pregnenolone sulfate  (cytoplasm)
   Genes: HGNC:11455 or HGNC:11458 or HGNC:11459

67. RE2768
   cortisol + H+ + 2 NADPH(4-) + dioxygen -> 11beta-hydroxyandrost-4-ene-3,17-dione + acetate + 2 H2O + 2 NADP(3-)  (cytoplasm)

68. RE1099, EC 3.1.6.2
   17alpha-hydroxypregnenolone sulfate + H2O <-> 17alpha-hydroxypregnenolone + H+ + sulfate  (Golgi apparatus)
   Genes: HGNC:11425

69. RE1100, EC 3.1.6.2
   cholesterol sulfate + H2O <-> cholesterol + H+ + sulfate  (Golgi apparatus)
   Genes: HGNC:11425
   Note: NOTES: IT - fixed proton

70. RE1135, EC 3.1.6.2
   H2O + pregnenolone sulfate <-> H+ + pregnenolone + sulfate  (Golgi apparatus)
   Genes: HGNC:11425
   Note: NOTES: IT - fixed proton

71. RE1099, EC 3.1.6.2
   17alpha-hydroxypregnenolone sulfate + H2O <-> 17alpha-hydroxypregnenolone + H+ + sulfate  (lysosome)
   Genes: HGNC:11425

72. RE1100, EC 3.1.6.2
   cholesterol sulfate + H2O <-> cholesterol + H+ + sulfate  (lysosome)
   Genes: HGNC:11425
   Note: NOTES: IT - fixed proton

73. RE1135, EC 3.1.6.2
   H2O + pregnenolone sulfate <-> H+ + pregnenolone + sulfate  (lysosome)
   Genes: HGNC:11425
   Note: NOTES: IT - fixed proton

74. RE1134
   17alpha-hydroxypregnenolone + NADPH(4-) + dioxygen -> acetate + dehydroepiandrosterone + H2O + NADP(3-)  (mitochondrion)
   Genes: HGNC:2597 and HGNC:9208

75. Estrogen sulfotransferase, EC 2.8.2.4
   Estrone cytosol + 3'-phosphonato-5'-adenylyl sulfate(4-) -> estrone 3-sulfate(1-) + H+ + adenosine 3',5'-bismonophosphate(4-)  (cytoplasm)
   Genes: HGNC:11377 or HGNC:11453 or HGNC:11455

76. Steryl-sulfatase, EC 3.1.6.2
   estrone 3-sulfate(1-) + H2O -> Estrone cytosol + H+ + sulfate  (cytoplasm)
   Genes: HGNC:11425

Subsystem: Steroid metabolism